Stanieria-Cyanosphaera (paromita98/RECONSTRUCTION-OF-GENOME-SCALE-METABOLIC-MODEL): 10-trans-heptadecenoyl-CoA degradation (reductase-dependent, yeast)
Organism: Stanieria cyanosphaera
24 reactions.

reaction | equation | compartment | EC | gene rule | PMID
rxn00598_c0: Succinyl-CoA:acetyl-CoA C-acyltransferase | CoA + 3-Oxoadipyl-CoA → Acetyl-CoA + Succinyl-CoA | cytosol | 2.3.1.9, 2.3.1.16 | - | -
rxn00676_c0: acetyl-CoA:propanoyl-CoA 2-C-acetyltransferase | Acetyl-CoA + Propionyl-CoA ⇌ CoA + 2-Methylacetoacetyl-CoA | cytosol | 2.3.1.9, 2.3.1.16 | - | -
rxn00874_c0: butanoyl-CoA:acetyl-CoA C-butanoyltransferase | Acetyl-CoA + Butyryl-CoA ⇌ CoA + 3-Oxohexanoyl-CoA | cytosol | 2.3.1.9, 2.3.1.16 | - | -
rxn02680_c0: Octanoyl-CoA:acetyl-CoA C-acyltransferase | Acetyl-CoA + Octanoyl-CoA ⇌ CoA + 3-Oxodecanoyl-CoA | cytosol | 2.3.1.9, 2.3.1.16 | - | -
rxn02804_c0: myristoyl-CoA:acetylCoA C-myristoyltransferase | Acetyl-CoA + Myristoyl-CoA ⇌ CoA + 3-Oxopalmitoyl-CoA | cytosol | 2.3.1.9, 2.3.1.16 | - | -
rxn03243_c0: Decanoyl-CoA:acetyl-CoA C-acyltransferase | Acetyl-CoA + Decanoyl-CoA ⇌ CoA + 3-Oxododecanoyl-CoA | cytosol | 2.3.1.9, 2.3.1.16 | - | -
rxn03248_c0: Hexanoyl-CoA:acetyl-CoA C-acyltransferase | Acetyl-CoA + Hexanoyl-CoA ⇌ CoA + 3-Oxooctanoyl-CoA | cytosol | 2.3.1.9, 2.3.1.16 | - | -
rxn03796_c0: rxn03796 | CoA + Benzoyl acetyl-CoA ⇌ H+ + Acetyl-CoA + Benzoyl-CoA | cytosol | 2.3.1.9, 2.3.1.16 | - | -
rxn05831_c0: Acyl-CoA:acetyl-CoA C-acyltransferase | Acetyl-CoA + Acyl-CoA ⇌ CoA + 3-Oxoacyl-CoA | cytosol | 2.3.1.9, 2.3.1.16 | - | -
rxn06510_c0: Lauroyl-CoA:acetyl-CoA C-acyltransferase | Acetyl-CoA + Lauroyl-CoA ⇌ CoA + 3-Oxotetradecanoyl-CoA | cytosol | 2.3.1.9, 2.3.1.16 | - | -
rxn07681_c0: rxn07681 | Acetyl-CoA + OPC6-CoA ⇌ CoA + 3-Oxo-OPC8-CoA | cytosol | 2.3.1.9, 2.3.1.16 | - | -
rxn07685_c0: rxn07685 | Acetyl-CoA + OPC4-CoA ⇌ CoA + 3-Oxo-OPC6-CoA | cytosol | 2.3.1.9, 2.3.1.16 | - | -
rxn07689_c0: rxn07689 | Acetyl-CoA + (+)-7-Isojasmonic acid CoA ⇌ CoA + 3-Oxo-OPC4-CoA | cytosol | 2.3.1.9, 2.3.1.16 | - | -
rxn07727_c0: rxn07727 | Acetyl-CoA + (4Z,7Z,10Z,13Z,16Z,19Z)-Docosahexaenoyl-CoA ⇌ CoA + (6Z,9Z,12Z,15Z,18Z,21Z)-3-Oxotetracosahexa-6,9,12,15,18,21-enoyl-CoA | cytosol | 2.3.1.9, 2.3.1.16 | - | -
rxn07743_c0: rxn07743 | Acetyl-CoA + (4Z,7Z,10Z,13Z,16Z)-Docosapentaenoyl-CoA ⇌ CoA + (6Z,9Z,12Z,15Z,18Z)-3-Oxotetracosapenta-6,9,12,15,18-enoyl-CoA | cytosol | 2.3.1.9, 2.3.1.16 | - | -
rxn07880_c0: 7-methyl-3-oxo-6-octenoyl-CoA:acetyl-CoA C-acyltransferase | CoA + 7-Methyl-3-oxo-6-octenoyl-CoA ⇌ Acetyl-CoA + 5-Methylhex-4-enoyl-CoA | cytosol | 2.3.1.9, 2.3.1.16 | - | -
rxn07884_c0: 3-methylcrotonyl-CoA:acetyl-CoA C-acyltransferase | CoA + 5-Methyl-3-oxo-4-hexenoyl-CoA ⇌ H+ + Acetyl-CoA + Dimethylacryloyl-CoA | cytosol | 2.3.1.9, 2.3.1.16 | - | -
rxn03288_c0: acetyl-CoA C-acyltransferase, putative / 3-ketoacyl-CoA thiolase, putative | CoA + 3alpha,7alpha-Dihydroxy-5beta-24-oxocholestanoyl-CoA → Propionyl-CoA + Chenodeoxyglycocholoyl-CoA | cytosol | 2.3.1.9, 2.3.1.16 | - | -
rxn08767_c0: 3-ketoacyl-CoA thiolase | CoA + 3-Oxostearoyl-CoA → H+ + Acetyl-CoA + Palmitoyl-CoA | cytosol | 2.3.1.9, 2.3.1.16 | - | -
rxn09476_c0: acyl-CoA oxidase (hexadecanoyl-CoA), peroxisomal | O2 + Palmitoyl-CoA → H2O2 + (2E)-Hexadecenoyl-CoA | cytosol | 1.3.3.6 | - | -
rxn09475_c0: acyl-CoA oxidase (octadecanoyl-CoA), peroxisomal | H+ + O2 + strcoa → H2O2 + (2E)-Octadecenoyl-CoA | cytosol | 1.3.3.6 | - | -
rxn09477_c0: acyl-CoA oxidase | O2 + Myristoyl-CoA → H2O2 + (2E)-Tetradecenoyl-CoA | cytosol | 1.3.3.6 | - | -
rxn09478_c0: acyl-CoA oxidase (dodecanoyl-CoA), peroxisomal | O2 + Lauroyl-CoA → H2O2 + (2E)-Dodecenoyl-CoA | cytosol | 1.3.3.6 | - | -
rxn09479_c0: acyl-CoA oxidase (decanoyl-CoA), peroxisomal | O2 + Decanoyl-CoA → H2O2 + (2E)-Decenoyl-CoA | cytosol | 1.3.3.6 | - | -